Pathway: Metabolic pathways - Bacillus thuringiensis HD-771 (part 5 of 8)
KEGG pathway bti01100
Organism: Bacillus thuringiensis HD-771 (Prokaryotes > Bacteria > Bacilli > Bacillus)
The steps and any description are KEGG's general ones. This genome's genes are matched to them by orthology.

## GDP-D-Rha4N biosynthesis, Fru-6P => GDP-D-Rha4N (module M01006, partly present)
4) GDP-mannose <=> GDP-4-dehydro-6-deoxy-D-mannose. Reaction R00888. No gene is listed for this step.
5) GDP-4-dehydro-6-deoxy-D-mannose <=> GDP-4-amino-4,6-dideoxy-alpha-D-mannose. GDP-4-amino-4,6-dideoxy-alpha-D-mannose + 2-Oxoglutarate <=> GDP-4-dehydro-6-deoxy-D-mannose + L-Glutamate (R10460, EC 2.6.1.102). Catalysed by perosamine synthetase: BTG_02010, BTG_07610.

## Serine biosynthesis, glycerate-3P => serine (module M00020, partly present)
1) 3-Phospho-D-glycerate <=> 3-Phosphonooxypyruvate. 3-Phospho-D-glycerate + NAD+ <=> 3-Phosphonooxypyruvate + NADH + H+ (R01513, EC 1.1.1.95). Catalysed by D-3-phosphoglycerate dehydrogenase / 2-oxoglutarate reductase: BTG_03190.
2) 3-Phosphonooxypyruvate <=> O-Phospho-L-serine. O-Phospho-L-serine + 2-Oxoglutarate <=> 3-Phosphonooxypyruvate + L-Glutamate (R04173, EC 2.6.1.52). Catalysed by phosphoserine aminotransferase: BTG_03185.
3) O-Phospho-L-serine <=> L-Serine. Reaction R00582. No gene is listed for this step.

## Acylglycerol degradation (module M00098, partly present)
1) Triacylglycerol <=> 1,2-Diacyl-sn-glycerol. Triacylglycerol + H2O <=> 1,2-Diacyl-sn-glycerol + Fatty acid (R02250, EC 3.1.1.3). Catalysed by triacylglycerol lipase: BTG_06695, BTG_24475.
2) 1,2-Diacyl-sn-glycerol <=> 1-Acylglycerol. 1,2-Diacyl-sn-glycerol + H2O <=> 1-Acylglycerol + Fatty acid (R02687, EC 3.1.1.3). Catalysed by triacylglycerol lipase: BTG_06695, BTG_24475.
3) 1-Acylglycerol <=> Glycerol. Reaction R01351. No gene is listed for this step.

## Glycogen degradation, glycogen => glucose-6P (module M00855, partly present)
1) Starch <=> D-Glucose 1-phosphate. Starch + Orthophosphate <=> Amylose + D-Glucose 1-phosphate (R02111, EC 2.4.1.1). Catalysed by glycogen phosphorylase: BTG_24465; pullulanase: BTG_06025, BTG_25340.
2) D-Glucose 1-phosphate <=> D-Glucose 6-phosphate (R08639, EC 5.4.2.2). Catalysed by phosphoglucomutase: BTG_24275.

## Guanine ribonucleotide degradation, GMP => Urate (module M00959, partly present)
1) GMP <=> Guanosine. GMP + H2O <=> Guanosine + Orthophosphate (R01227, EC 3.1.3.5). Catalysed by 5'-nucleotidase: BTG_23960; 5'-nucleotidase / UDP-sugar diphosphatase: BTG_03605.
2) Guanosine <=> Guanine. Guanosine + Orthophosphate <=> Guanine + alpha-D-Ribose 1-phosphate (R02147, EC 2.4.2.1). Catalysed by purine-nucleoside phosphorylase: BTG_28975; purine-nucleoside phosphorylase: deoD; purine-nucleoside/S-methyl-5'-thioadenosine phosphorylase / adenosine deaminase: BTG_30265.
3) Guanine <=> Xanthine. Reaction R01676. No gene is listed for this step.
4) Xanthine <=> Urate. Reaction R02103 or R02107. No gene is listed for this step.

## Further reactions
Propenoyl-CoA <=> Propanoyl-CoA. Propanoyl-CoA + NADP+ <=> Propenoyl-CoA + NADPH + H+ (R00919, EC 1.3.1.-). Catalysed by acrylyl-CoA reductase (NADPH): BTG_17260.
(S)-Methylmalonyl-CoA <=> (R)-Methylmalonyl-CoA. (R)-Methylmalonyl-CoA <=> (S)-Methylmalonyl-CoA (R02765, EC 5.1.99.1). Catalysed by methylmalonyl-CoA/ethylmalonyl-CoA epimerase: BTG_10825.
Catechol <=> 2-Hydroxymuconate semialdehyde. Catechol + Oxygen <=> 2-Hydroxymuconate semialdehyde (R00816, EC 1.13.11.2). Catalysed by catechol 2,3-dioxygenase: BTG_01780, BTG_27285.
2-Hydroxymuconate <=> gamma-Oxalocrotonate (R03966, EC 5.3.2.6). Catalysed by 4-oxalocrotonate tautomerase: BTG_21495.
Acetaldehyde <=> Acetyl-CoA. Acetaldehyde + CoA + NAD+ <=> Acetyl-CoA + NADH + H+ (R00228, EC 1.2.1.10). Catalysed by acetaldehyde dehydrogenase / alcohol dehydrogenase: BTG_27220.
4-Methylcatechol <=> 2-Hydroxy-5-methyl-cis,cis-muconic semialdehyde. 4-Methylcatechol + Oxygen <=> 2-Hydroxy-5-methyl-cis,cis-muconic semialdehyde (R05295, EC 1.13.11.2). Catalysed by catechol 2,3-dioxygenase: BTG_01780, BTG_27285.
2-Hydroxy-5-methyl-cis,cis-muconate <=> 2-Oxo-5-methyl-cis-muconate (R05389, EC 5.3.2.6). Catalysed by 4-oxalocrotonate tautomerase: BTG_21495.
3-Oxo-OPC8-CoA <=> OPC6-CoA. OPC6-CoA + Acetyl-CoA <=> CoA + 3-Oxo-OPC8-CoA (R07891, EC 2.3.1.16). Catalysed by acetyl-CoA acyltransferase: BTG_23575.
3-Oxo-OPC6-CoA <=> OPC4-CoA. OPC4-CoA + Acetyl-CoA <=> CoA + 3-Oxo-OPC6-CoA (R07895, EC 2.3.1.16). Catalysed by acetyl-CoA acyltransferase: BTG_23575.
3-Oxo-OPC4-CoA <=> (+)-7-Isojasmonic acid CoA. (+)-7-Isojasmonic acid CoA + Acetyl-CoA <=> CoA + 3-Oxo-OPC4-CoA (R07899, EC 2.3.1.16). Catalysed by acetyl-CoA acyltransferase: BTG_23575.
Pyruvate <=> Oxaloacetate. ATP + Pyruvate + HCO3- <=> ADP + Orthophosphate + Oxaloacetate (R00344, EC 6.4.1.1). Catalysed by pyruvate carboxylase: BTG_29695.
Acetoacetyl-CoA <=> (R)-3-Hydroxybutanoyl-CoA. (R)-3-Hydroxybutanoyl-CoA + NADP+ <=> Acetoacetyl-CoA + NADPH + H+ (R01977, EC 1.1.1.36). Catalysed by acetoacetyl-CoA reductase: BTG_14160.
(R)-3-Hydroxybutanoyl-CoA <=> Crotonoyl-CoA. (R)-3-Hydroxybutanoyl-CoA <=> Crotonoyl-CoA + H2O (R03027, EC 4.2.1.55). Catalysed by 3-hydroxybutyryl-CoA dehydratase: BTG_14180.
(2S)-Ethylmalonyl-CoA <=> (2R)-Ethylmalonyl-CoA (R09979, EC 5.1.99.1). Catalysed by methylmalonyl-CoA/ethylmalonyl-CoA epimerase: BTG_10825.
2-Oxoglutarate <=> L-Glutamate. L-Glutamate + NADP+ + H2O <=> 2-Oxoglutarate + Ammonia + NADPH + H+ (R00248, EC 1.4.1.13). Catalysed by glutamate synthase (NADPH) large chain: BTG_18520.
D-Erythrose 4-phosphate + Glycerone phosphate <=> Sedoheptulose 1,7-bisphosphate. Sedoheptulose 1,7-bisphosphate <=> Glycerone phosphate + D-Erythrose 4-phosphate (R01829, EC 4.1.2.13). Catalysed by fructose-bisphosphate aldolase, class II: BTG_21705.
5-Aminopentanoate <=> 5-Oxopentanoate. 5-Aminopentanoate + 2-Oxoglutarate <=> 5-Oxopentanoate + L-Glutamate (R02274, EC 2.6.1.48). Catalysed by 4-aminobutyrate aminotransferase / (S)-3-amino-2-methylpropionate transaminase / 5-aminovalerate transaminase: BTG_19320.
5-Oxopentanoate <=> Glutarate. 5-Oxopentanoate + NAD+ + H2O <=> Glutarate + NADH + H+ (R02401, EC 1.2.1.20). Catalysed by succinate-semialdehyde dehydrogenase / glutarate-semialdehyde dehydrogenase: BTG_19310.
L-Lysine <=> D-Lysine (R00460, EC 5.1.1.10). Catalysed by amino-acid racemase: BTG_09005, BTG_25100.
Hydroxypyruvate <=> D-Glycerate. D-Glycerate + NAD+ <=> Hydroxypyruvate + NADH + H+ (R01388, EC 1.1.1.81). Catalysed by glyoxylate/hydroxypyruvate/2-ketogluconate reductase: BTG_24370.
D-Glycerate <=> 2-Phospho-D-glycerate. D-Glycerate + ATP <=> 2-Phospho-D-glycerate + ADP (R08572, EC 2.7.1.165). Catalysed by glycerate 2-kinase: BTG_20140.
2-Phosphoglycolate <=> Glycolate. 2-Phosphoglycolate + H2O <=> Glycolate + Orthophosphate (R01334, EC 3.1.3.18). Catalysed by phosphoglycolate phosphatase: BTG_05015, BTG_08950, BTG_09020, BTG_19325.
Glycolate + Oxygen <=> Glyoxylate + Hydrogen peroxide (R00475, EC 1.1.3.15). Catalysed by glycolate dehydrogenase FAD-linked subunit: BTG_14255; glycolate dehydrogenase iron-sulfur subunit: BTG_14260.
Hydroxypyruvate <=> D-Glycerate. D-Glycerate + NADP+ <=> Hydroxypyruvate + NADPH + H+ (R01392, EC 1.1.1.79, 1.1.1.81). Catalysed by glyoxylate/hydroxypyruvate/2-ketogluconate reductase: BTG_24370.
Uridine <=> alpha-D-Ribose 1-phosphate. Uridine + Orthophosphate <=> Uracil + alpha-D-Ribose 1-phosphate (R01876, EC 2.4.2.2). Catalysed by pyrimidine-nucleoside phosphorylase: BTG_11330, BTG_28980.
D-Ribulose 1-phosphate <=> Glycerone phosphate. D-Ribulose 1-phosphate <=> Glycerone phosphate + Glycolaldehyde (R12696, EC 4.1.2.17). Catalysed by L-fuculose-phosphate aldolase: BTG_19190.
2-Methoxy-6-all-trans-polyprenyl-1,4-benzoquinol <=> 5-Methoxy-2-methyl-3-(all-trans-polyprenyl)benzene-1,4-diol. S-Adenosyl-L-methionine + 2-Methoxy-6-all-trans-polyprenyl-1,4-benzoquinol <=> S-Adenosyl-L-homocysteine + 5-Methoxy-2-methyl-3-(all-trans-polyprenyl)benzene-1,4-diol (R09737, EC 2.1.1.201). Catalysed by demethylmenaquinone methyltransferase / 2-methoxy-6-polyprenyl-1,4-benzoquinol methylase: ubiE.
UDP-glucose <=> UDP-glucuronate. UDP-glucose + H2O + 2 NAD+ <=> UDP-glucuronate + 2 NADH + 2 H+ (R00286, EC 1.1.1.22). Catalysed by UDPglucose 6-dehydrogenase: BTG_22060, BTG_22395.
Cob(II)yrinate a,c diamide <=> Adenosyl cobyrinate a,c diamide. 2 ATP + 2 Cob(II)yrinate a,c diamide + [Reduced NADPH---hemoprotein reductase] <=> 2 Triphosphate + 2 Adenosyl cobyrinate a,c diamide + [Oxidized NADPH---hemoprotein reductase] (R12184, EC 2.5.1.17). Catalysed by cob(I)alamin adenosyltransferase: BTG_13350.
(3S)-3-Hydroxyadipyl-CoA <=> 3-Oxoadipyl-CoA. (3S)-3-Hydroxyadipyl-CoA + NAD+ <=> 3-Oxoadipyl-CoA + NADH + H+ (R06941, EC 1.1.1.157). Catalysed by 3-hydroxybutyryl-CoA dehydrogenase: BTG_21660.
3-Oxoadipyl-CoA <=> Succinyl-CoA. Succinyl-CoA + Acetyl-CoA <=> CoA + 3-Oxoadipyl-CoA (R00829, EC 2.3.1.16). Catalysed by acetyl-CoA acyltransferase: BTG_23575.
3,4-Dihydroxy-L-phenylalanine <=> 4,5-seco-Dopa. 3,4-Dihydroxy-L-phenylalanine + Oxygen <=> 4,5-seco-Dopa (R08836, EC 1.13.11.-). Catalysed by 4,5-DOPA dioxygenase extradiol: BTG_11490.
L-Galactose <=> L-Galactono-1,4-lactone. L-Galactose + NAD+ <=> L-Galactono-1,4-lactone + NADH + H+ (R07675, EC 1.1.1.122). Catalysed by D-threo-aldose 1-dehydrogenase: BTG_02535.
Oxaloacetate <=> L-Aspartate. L-Aspartate + 2-Oxoglutarate <=> Oxaloacetate + L-Glutamate (R00355, EC 2.6.1.1). Catalysed by aspartate aminotransferase: BTG_13015.
N-Acetyl-L-citrulline <=> L-Citrulline. N-Acetyl-L-citrulline + H2O <=> Acetate + L-Citrulline (R09107, EC 3.5.1.16). Catalysed by acetylornithine deacetylase: BTG_08635.
Anthraniloyl-CoA <=> 2-Methylquinolin-4-ol. Anthraniloyl-CoA + 2 Malonyl-CoA <=> 2-Methylquinolin-4-ol + 3 CO2 + 3 CoA (R12049, EC 2.3.1.-). Catalysed by acyl carrier protein: acpP (BTG_30535).
Indoleglycerol phosphate <=> Indole. Indoleglycerol phosphate <=> Indole + D-Glyceraldehyde 3-phosphate (R02340, EC 4.2.1.20). Catalysed by tryptophan synthase alpha chain: trpA; tryptophan synthase beta chain: BTG_14555.
2,3,4,5-Tetrahydrodipicolinate <=> LL-2,6-Diaminoheptanedioate. LL-2,6-Diaminoheptanedioate + 2-Oxoglutarate <=> 2,3,4,5-Tetrahydrodipicolinate + L-Glutamate + H2O (R07613, EC 2.6.1.83). Catalysed by LL-diaminopimelate aminotransferase: BTG_04860.
Acetate <=> Acetyl-CoA. ATP + Acetate + CoA <=> AMP + Diphosphate + Acetyl-CoA (R00235, EC 6.2.1.1). Catalysed by acetyl-CoA synthetase: BTG_06990, BTG_25550, BTG_25635.
5,10-Methylenetetrahydrofolate <=> 5-Methyltetrahydrofolate. 5-Methyltetrahydrofolate + NAD+ <=> 5,10-Methylenetetrahydrofolate + NADH + H+ (R07168, EC 1.5.1.54). Catalysed by methionine synthase / methylenetetrahydrofolate reductase (NADH): BTG_27860.
2-Oxo-3-hydroxy-4-phosphobutanoate <=> O-Phospho-4-hydroxy-L-threonine. O-Phospho-4-hydroxy-L-threonine + 2-Oxoglutarate <=> 2-Oxo-3-hydroxy-4-phosphobutanoate + L-Glutamate (R05085, EC 2.6.1.52). Catalysed by phosphoserine aminotransferase: BTG_03185.
L-4-Hydroxyphenylglycine + L-Arginine + L-Serine <=> Nocardicin G. 5 ATP + 3 L-4-Hydroxyphenylglycine + L-Arginine + L-Serine + H2O <=> 5 AMP + 5 Diphosphate + Nocardicin G + L-4-Hydroxyphenylglycyl-L-arginine (R10880). Catalysed by MbtH protein: BTG_08295.
2-Dehydro-3-deoxy-D-gluconate <=> 2-Dehydro-3-deoxy-6-phospho-D-gluconate. ATP + 2-Dehydro-3-deoxy-D-gluconate <=> ADP + 2-Dehydro-3-deoxy-6-phospho-D-gluconate (R01541, EC 2.7.1.45). Catalysed by 2-dehydro-3-deoxygluconokinase: BTG_24575.
D-Glyceraldehyde 3-phosphate <=> 3-Phospho-D-glycerate. D-Glyceraldehyde 3-phosphate + NADP+ + H2O <=> 3-Phospho-D-glycerate + NADPH + H+ (R01058, EC 1.2.1.9). Catalysed by glyceraldehyde-3-phosphate dehydrogenase (NADP+): BTG_16985.
Thiamin monophosphate <=> Thiamine. Thiamin monophosphate + H2O <=> Thiamine + Orthophosphate (R02135, EC 3.1.3.1, 3.1.3.100). Catalysed by alkaline phosphatase: BTG_04400, BTG_27350; ribosome biogenesis GTPase / thiamine phosphate phosphatase: BTG_09920, BTG_30475.
Thiamine <=> Thiamin diphosphate. ATP + Thiamine <=> AMP + Thiamin diphosphate (R00619, EC 2.7.6.2). Catalysed by thiamine pyrophosphokinase: BTG_30485.
UDP-N-acetyl-alpha-D-glucosamine <=> UDP-2-acetamido-2,6-dideoxy-beta-L-arabino-hexos-4-ulose. UDP-N-acetyl-alpha-D-glucosamine <=> UDP-2-acetamido-2,6-dideoxy-beta-L-arabino-hexos-4-ulose + H2O (R09697, EC 4.2.1.115). Catalysed by UDP-N-acetylglucosamine 4,6-dehydratase: BTG_00625.
2-trans,6-trans-Farnesal <=> Farnesoic acid. 2-trans,6-trans-Farnesal + NAD+ + H2O <=> Farnesoic acid + NADH + H+ (R08146, EC 1.2.1.3). Catalysed by aldehyde dehydrogenase (NAD+): BTG_01610, BTG_05180, BTG_14315.
L-Threonine <=> 2-Oxobutanoate. L-Threonine <=> 2-Oxobutanoate + Ammonia (R00996, EC 4.3.1.19). Catalysed by threonine dehydratase: BTG_07880, BTG_11520.
7,8-Dihydroneopterin 3'-triphosphate <=> 6-Pyruvoyltetrahydropterin. 7,8-Dihydroneopterin 3'-triphosphate <=> 6-Pyruvoyltetrahydropterin + Triphosphate (R04286, EC 4.2.3.12). Catalysed by 6-pyruvoyltetrahydropterin/6-carboxytetrahydropterin synthase: BTG_14025.
(2S)-3-Sulfolactaldehyde <=> (S)-3-Sulfolactate. (2S)-3-Sulfolactaldehyde + NADP+ + H2O <=> (S)-3-Sulfolactate + NADPH + H+ (R11678, EC 1.2.1.97). Catalysed by 3-sulfolactaldehyde dehydrogenase: BTG_08670.
Ammonia <=> L-Glutamine. ATP + L-Glutamate + Ammonia <=> ADP + Orthophosphate + L-Glutamine (R00253, EC 6.3.1.2). Catalysed by glutamine synthetase: BTG_00885.
UDP-2,4-bis(acetamido)-2,4,6-trideoxy-beta-L-altropyranose <=> 2,4-Bis(acetamido)-2,4,6-trideoxy-beta-L-altropyranose. UDP-2,4-bis(acetamido)-2,4,6-trideoxy-beta-L-altropyranose + H2O <=> 2,4-Bis(acetamido)-2,4,6-trideoxy-beta-L-altropyranose + UDP (R09834, EC 3.6.1.57). Catalysed by UDP-2,4-diacetamido-2,4,6-trideoxy-beta-L-altropyranose hydrolase: BTG_02020.
(2R)-3-Sulfolactate <=> 3-Sulfopyruvate. (2R)-3-Sulfolactate + NAD+ <=> 3-Sulfopyruvate + NADH + H+ (R07136, EC 1.1.1.37). Catalysed by malate dehydrogenase: BTG_25900.
L-Arginine <=> L-Ornithine + Urea. L-Arginine + H2O <=> L-Ornithine + Urea (R00551, EC 3.5.3.1). Catalysed by arginase: BTG_20135.
D-glycero-beta-D-manno-Heptose 1,7-bisphosphate <=> D-glycero-beta-D-manno-Heptose 1-phosphate. D-glycero-beta-D-manno-Heptose 1,7-bisphosphate + H2O <=> D-glycero-beta-D-manno-Heptose 1-phosphate + Orthophosphate (R05647, EC 3.1.3.82). Catalysed by D-glycero-D-manno-heptose 1,7-bisphosphate phosphatase: BTG_30918.
Propanoyl-CoA <=> Propenoyl-CoA. Electron-transferring flavoprotein + Propanoyl-CoA <=> Reduced electron-transferring flavoprotein + Propenoyl-CoA (R04432, EC 1.3.8.1). Catalysed by butyryl-CoA dehydrogenase: BTG_21675.
3-Oxopropanoate <=> Acetyl-CoA. 3-Oxopropanoate + CoA + NAD+ <=> Acetyl-CoA + CO2 + NADH + H+ (R00705, EC 1.2.1.18, 1.2.1.27). Catalysed by malonate-semialdehyde dehydrogenase (acetylating) / methylmalonate-semialdehyde dehydrogenase: BTG_08375.
3-Oxopropanoate <=> Acetyl-CoA. 3-Oxopropanoate + CoA + NADP+ <=> Acetyl-CoA + CO2 + NADPH + H+ (R00706, EC 1.2.1.18). Catalysed by malonate-semialdehyde dehydrogenase (acetylating) / methylmalonate-semialdehyde dehydrogenase: BTG_08375.
O-Phospho-L-homoserine <=> L-Threonine. O-Phospho-L-homoserine + H2O <=> L-Threonine + Orthophosphate (R01466, EC 4.2.3.1). Catalysed by threonine synthase: BTG_10100.
Acetoacetate <=> (R)-3-Hydroxybutanoate. (R)-3-Hydroxybutanoate + NAD+ <=> Acetoacetate + NADH + H+ (R01361, EC 1.1.1.30). Catalysed by 3-hydroxybutyrate dehydrogenase: BTG_29270.
L-Serine <=> Pyruvate. L-Serine <=> Pyruvate + Ammonia (R00220, EC 4.3.1.17, 4.3.1.19). Catalysed by L-serine dehydratase: BTG_07445, BTG_07450, BTG_28715, BTG_28720; threonine dehydratase: BTG_07880, BTG_11520.
3-Aminopropanal <=> beta-Alanine. 3-Aminopropanal + NAD+ + H2O <=> beta-Alanine + NADH + H+ (R00904, EC 1.2.1.3). Catalysed by aldehyde dehydrogenase (NAD+): BTG_01610, BTG_05180, BTG_14315.
L-Aspartate <=> (2S)-2-Nitrobutanedioate. L-Aspartate + 3 NADPH + 3 H+ + 3 Oxygen <=> (2S)-2-Nitrobutanedioate + 3 NADP+ + 4 H2O (R12907, EC 1.14.13.248). Catalysed by L-aspartate N-monooxygenase (nitrosuccinate-forming): BTG_16680.
8-Amino-7-(carboxyamino)nonanoate <=> Dethiobiotin. 8-Amino-7-(carboxyamino)nonanoate + ATP <=> Dethiobiotin + ADP + Orthophosphate (R12934, EC 6.3.3.3). Catalysed by dethiobiotin synthetase: bioD.
CDP-glucose <=> CDP-4-dehydro-6-deoxy-D-glucose. CDP-glucose <=> CDP-4-dehydro-6-deoxy-D-glucose + H2O (R02426, EC 4.2.1.45). Catalysed by CDP-glucose 4,6-dehydratase: BTG_01915.
UDP-N-acetyl-alpha-D-glucosamine <=> UDP-N-acetyl-2-amino-2-deoxy-D-glucuronate. UDP-N-acetyl-alpha-D-glucosamine + 2 NAD+ + H2O <=> UDP-N-acetyl-2-amino-2-deoxy-D-glucuronate + 2 NADH + 2 H+ (R00421, EC 1.1.1.136). Catalysed by UDP-N-acetyl-D-glucosamine dehydrogenase: BTG_07625, BTG_18640.
Decaprenol phosphate + UDP-N-acetyl-D-glucosamine <=> GlcNAc-pyrophosphoryldecaprenol. UDP-N-acetyl-D-glucosamine + Decaprenol phosphate <=> UMP + GlcNAc-pyrophosphoryldecaprenol (R12075, EC 2.7.8.35). Catalysed by UDP-GlcNAc:undecaprenyl-phosphate/decaprenyl-phosphate GlcNAc-1-phosphate transferase: BTG_22390.
S-Adenosyl-L-methionine <=> S-Adenosyl-L-homocysteine. S-Adenosyl-L-methionine + DNA cytosine <=> S-Adenosyl-L-homocysteine + 5-Methylcytosine in DNA (R04858, EC 2.1.1.37). Catalysed by DNA (cytosine-5)-methyltransferase 1: BTG_05705, BTG_07220, BTG_16330, BTG_28055, BTG_29955, BTG_33503.
1D-myo-Inositol 3-phosphate <=> myo-Inositol. 1D-myo-Inositol 3-phosphate + H2O <=> myo-Inositol + Orthophosphate (R01187, EC 3.1.3.25). Catalysed by myo-inositol-1(or 4)-monophosphatase: BTG_29640.
Glycerone <=> Glycerone phosphate. ATP + Glycerone <=> ADP + Glycerone phosphate (R01011, EC 2.7.1.29). Catalysed by triose/dihydroxyacetone kinase / FAD-AMP lyase (cyclizing): BTG_16090.
UDP-alpha-D-galactose <=> UDP-glucose. UDP-glucose <=> UDP-alpha-D-galactose (R00291, EC 5.1.3.2). Catalysed by UDP-glucose 4-epimerase: BTG_02005, BTG_07615, BTG_18635, BTG_21125, BTG_22065.
1-Acyl-sn-glycerol 3-phosphate <=> Phosphatidate. Phosphatidate + CoA <=> 1-Acyl-sn-glycerol 3-phosphate + Acyl-CoA (R02241, EC 2.3.1.51). Catalysed by 1-acyl-sn-glycerol-3-phosphate acyltransferase: BTG_08910, BTG_19915.
[Lipoyl-carrier protein E2]-N6-octanoyl-L-lysine <=> Enzyme N6-(dihydrolipoyl)lysine. [Lipoyl-carrier protein E2]-N6-octanoyl-L-lysine + [Fe-S] cluster scaffold protein carrying a [4Fe-4S]2+ cluster + 2 S-Adenosyl-L-methionine + 2 Reduced [2Fe-2S] ferredoxin + 8 H+ <=> Enzyme N6-(dihydrolipoyl)lysine + [Fe-S] cluster scaffold protein + 2 Hydrogen sulfide + 4 Fe2+ + 2 L-Methionine + 2 5'-Deoxyadenosine + 2 Oxidized [2Fe-2S] ferredoxin (R12423, EC 2.8.1.8). Catalysed by lipoyl synthase: BTG_23980.
2,5-Dioxopentanoate <=> 2-Oxoglutarate. 2,5-Dioxopentanoate + NADP+ + H2O <=> 2-Oxoglutarate + NADPH + H+ (R00264, EC 1.2.1.3). Catalysed by aldehyde dehydrogenase (NAD+): BTG_01610, BTG_05180, BTG_14315.
D-glycero-alpha-D-manno-Heptose 1,7-bisphosphate <=> D-glycero-alpha-D-manno-Heptose 1-phosphate. D-glycero-alpha-D-manno-Heptose 1,7-bisphosphate + H2O <=> D-glycero-alpha-D-manno-Heptose 1-phosphate + Orthophosphate (R09771, EC 3.1.3.83). Catalysed by D-glycero-D-manno-heptose 1,7-bisphosphate phosphatase: BTG_30918.
1,6-Anhydro-N-acetyl-beta-muramate <=> N-Acetylmuramic acid 6-phosphate. ATP + 1,6-Anhydro-N-acetyl-beta-muramate + H2O <=> ADP + N-Acetylmuramic acid 6-phosphate (R12755, EC 2.7.1.170). Catalysed by anhydro-N-acetylmuramic acid kinase: anmK (BTG_07900).
dTDP-4-amino-4,6-dideoxy-D-glucose <=> dTDP-4-acetamido-4,6-dideoxy-D-glucose. Acetyl-CoA + dTDP-4-amino-4,6-dideoxy-D-glucose <=> CoA + dTDP-4-acetamido-4,6-dideoxy-D-glucose (R10174, EC 2.3.1.209). Catalysed by dTDP-4-amino-4,6-dideoxy-D-glucose acyltransferase: BTG_10215.
Chorismate <=> Prephenate (R01715, EC 5.4.99.5). Catalysed by 3-deoxy-7-phosphoheptulonate synthase / chorismate mutase: BTG_04620.
Prephenate <=> Phenylpyruvate. Prephenate <=> Phenylpyruvate + H2O + CO2 (R01373, EC 4.2.1.51). Catalysed by prephenate dehydratase: BTG_26900.
Phenylpyruvate <=> L-Phenylalanine. L-Phenylalanine + 2-Oxoglutarate <=> Phenylpyruvate + L-Glutamate (R00694, EC 2.6.1.1, 2.6.1.9). Catalysed by aspartate aminotransferase: BTG_13015; histidinol-phosphate aminotransferase: BTG_04630, BTG_13150.
Prephenate <=> 3-(4-Hydroxyphenyl)pyruvate. Prephenate + NAD+ <=> 3-(4-Hydroxyphenyl)pyruvate + CO2 + NADH + H+ (R01728, EC 1.3.1.12). Catalysed by prephenate dehydrogenase: BTG_04635.
alpha-D-Glucose 6-phosphate <=> D-Glucose 1-phosphate. D-Glucose 1-phosphate <=> alpha-D-Glucose 6-phosphate (R00959, EC 5.4.2.2). Catalysed by phosphoglucomutase: BTG_24275.
L-Ornithine <=> D-Ornithine (R00672, EC 5.1.1.10). Catalysed by amino-acid racemase: BTG_09005, BTG_25100.
L-Arogenate <=> L-Phenylalanine. L-Arogenate <=> L-Phenylalanine + H2O + CO2 (R00691, EC 4.2.1.51). Catalysed by prephenate dehydratase: BTG_26900.
L-Glutamate 5-semialdehyde <=> L-Glutamate. L-Glutamate 5-semialdehyde + NADP+ + H2O <=> L-Glutamate + NADPH + H+ (R13148, EC 1.2.1.88). Catalysed by 1-pyrroline-5-carboxylate dehydrogenase: BTG_19395.
Nitrate <=> Nitrite. Nitrate + Hydroquinone <=> Nitrite + Quinone + H2O (R09497, EC 1.7.5.1). Catalysed by nitrate reductase / nitrite oxidoreductase, alpha subunit: narG; nitrate reductase / nitrite oxidoreductase, beta subunit: narH; nitrate reductase gamma subunit: BTG_09280.
UDP-N-acetyl-alpha-D-glucosamine <=> UDP-N-acetyl-D-mannosamine (R00420, EC 5.1.3.14). Catalysed by UDP-N-acetylglucosamine 2-epimerase (non-hydrolysing): BTG_22400.
Hexadecanoic acid <=> Palmitoyl-CoA. ATP + Hexadecanoic acid + CoA <=> AMP + Palmitoyl-CoA + Diphosphate (R01280, EC 6.2.1.3). Catalysed by long-chain-fatty-acid---CoA ligase: BTG_15510, BTG_26250.
Ubiquinone + NADH + H+ => Ubiquinol + NAD+. Ubiquinone + NADH + H+ + 4 H+ <=> Ubiquinol + NAD+ + 4 H+ (R11945, EC 7.1.1.2). Catalysed by NADH-quinone oxidoreductase subunit A: BTG_21895; NADH-quinone oxidoreductase subunit B: BTG_21900; NADH-quinone oxidoreductase subunit C: BTG_21905; NADH-quinone oxidoreductase subunit D: BTG_21910; NADH-quinone oxidoreductase subunit H: BTG_21915; NADH-quinone oxidoreductase subunit I: BTG_21920; NADH-quinone oxidoreductase subunit J: BTG_21925; NADH-quinone oxidoreductase subunit K: BTG_21930; NADH-quinone oxidoreductase subunit L: BTG_21935; NADH-quinone oxidoreductase subunit M: BTG_21940; NADH-quinone oxidoreductase subunit N: BTG_21945.
D-Ribose 5-phosphate <=> 5-Phospho-alpha-D-ribose 1-diphosphate. ATP + D-Ribose 5-phosphate <=> AMP + 5-Phospho-alpha-D-ribose 1-diphosphate (R01049, EC 2.7.6.1). Catalysed by ribose-phosphate pyrophosphokinase: BTG_20655.
D-Ribose 5-phosphate + D-Glyceraldehyde 3-phosphate + L-Glutamine <=> Pyridoxal phosphate. D-Ribose 5-phosphate + D-Glyceraldehyde 3-phosphate + L-Glutamine <=> Pyridoxal phosphate + L-Glutamate + 3 H2O + Orthophosphate (R10089, EC 4.3.3.6). Catalysed by pyridoxal 5'-phosphate synthase pdxS subunit: BTG_20830; pyridoxal 5'-phosphate synthase pdxT subunit: BTG_20825.
2-Oxoadipate <=> Glutaryl-CoA. 2-Oxoadipate + CoA + NAD+ <=> Glutaryl-CoA + CO2 + NADH + H+ (R01933, EC 1.2.1.-). Catalysed by dihydrolipoyl dehydrogenase: acoL, BTG_28585, BTG_29580; 2-oxoglutarate dehydrogenase E2 component (dihydrolipoamide succinyltransferase): BTG_14480.
Malonyl-[acyl-carrier protein] + Hexadecanoyl-[acp] <=> 3-Oxostearoyl-[acp]. Hexadecanoyl-[acp] + Malonyl-[acyl-carrier protein] <=> 3-Oxostearoyl-[acp] + Acyl-carrier protein + CO2 (R07762, EC 2.3.1.179). Catalysed by 3-oxoacyl-[acyl-carrier-protein] synthase II: BTG_14880.
3-Oxostearoyl-[acp] <=> (3R)-3-Hydroxyoctadecanoyl-[acyl-carrier protein]. 3-Oxostearoyl-[acp] + NADPH + H+ <=> (3R)-3-Hydroxyoctadecanoyl-[acyl-carrier protein] + NADP+ (R07763, EC 1.1.1.100). Catalysed by 3-oxoacyl-[acyl-carrier protein] reductase: fabG, BTG_02830, BTG_07695, BTG_20090.
(3R)-3-Hydroxyoctadecanoyl-[acyl-carrier protein] <=> (2E)-Octadecenoyl-[acp]. (3R)-3-Hydroxyoctadecanoyl-[acyl-carrier protein] <=> (2E)-Octadecenoyl-[acp] + H2O (R07764, EC 2.3.1.-, 4.2.1.-). Catalysed by 3-hydroxyacyl-[acyl-carrier-protein] dehydratase: BTG_04855, fabZ.
(2E)-Octadecenoyl-[acp] <=> Octadecanoyl-[acyl-carrier protein]. (2E)-Octadecenoyl-[acp] + NADH + H+ <=> Octadecanoyl-[acyl-carrier protein] + NAD+ (R07765, EC 1.3.1.9). Catalysed by enoyl-[acyl-carrier protein] reductase I: BTG_14660.
Octanoic acid <=> [Lipoyl-carrier protein E2]-N6-octanoyl-L-lysine. ATP + Octanoic acid + Lipoyl-carrier protein E2 <=> [Lipoyl-carrier protein E2]-N6-octanoyl-L-lysine + AMP + Diphosphate (R12429, EC 6.3.1.20). Catalysed by lipoate---protein ligase: BTG_15520.
Retinol <=> Retinal. Retinol + NAD+ <=> Retinal + NADH + H+ (R02124, EC 1.1.1.1). Catalysed by alcohol dehydrogenase: BTG_02115; S-(hydroxymethyl)glutathione dehydrogenase / alcohol dehydrogenase: BTG_03760; alcohol dehydrogenase, propanol-preferring: BTG_08775.
CoA <=> Acyl-carrier protein. CoA + Apo-[acyl-carrier protein] <=> Adenosine 3',5'-bisphosphate + Acyl-carrier protein (R01625, EC 2.7.8.7, 2.7.8.-). Catalysed by holo-[acyl-carrier protein] synthase: acpS (BTG_19740); 4'-phosphopantetheinyl transferase: BTG_07705, BTG_08285.
Hexadecanoyl-[acp] <=> Hexadecenoyl-[acyl-carrier protein]. Hexadecanoyl-[acp] + 2 Reduced ferredoxin + Oxygen + 2 H+ <=> Hexadecenoyl-[acyl-carrier protein] + 2 Oxidized ferredoxin + 2 H2O (R08161, EC 1.14.19.2). Catalysed by acyl-[acyl-carrier protein] desaturase: BTG_03995.
Butanoyl-CoA <=> Acetoacetyl-CoA. Butanoyl-CoA + Acetoacetate <=> Butanoic acid + Acetoacetyl-CoA (R01365, EC 2.8.3.9). Catalysed by acetate CoA/acetoacetate CoA-transferase alpha subunit: BTG_08645; acetate CoA/acetoacetate CoA-transferase beta subunit: BTG_08640.
Acetoacetyl-CoA <=> Acetoacetate. Acetoacetyl-CoA + Acetate <=> Acetoacetate + Acetyl-CoA (R01359, EC 2.8.3.8). Catalysed by acetate CoA/acetoacetate CoA-transferase alpha subunit: BTG_08645; acetate CoA/acetoacetate CoA-transferase beta subunit: BTG_08640.
Acetoacetyl-CoA <=> (S)-3-Hydroxybutanoyl-CoA. (S)-3-Hydroxybutanoyl-CoA + NADP+ <=> Acetoacetyl-CoA + NADPH + H+ (R01976, EC 1.1.1.157). Catalysed by 3-hydroxybutyryl-CoA dehydrogenase: BTG_21660.
(R)-3-Hydroxybutanoyl-CoA <=> Poly-beta-hydroxybutyrate. n (R)-3-Hydroxybutanoyl-CoA <=> Poly-beta-hydroxybutyrate + n CoA (R04254, EC 2.3.1.304). Catalysed by poly[(R)-3-hydroxyalkanoate] polymerase subunit PhaC: BTG_14155.
3-Oxopropanoate <=> beta-Alanine. beta-Alanine + 2-Oxoglutarate <=> 3-Oxopropanoate + L-Glutamate (R00908, EC 2.6.1.19). Catalysed by 4-aminobutyrate aminotransferase / (S)-3-amino-2-methylpropionate transaminase / 5-aminovalerate transaminase: BTG_19320.
Propanoyl-CoA <=> Propanoyl phosphate. Propanoyl-CoA + Orthophosphate <=> Propanoyl phosphate + CoA (R00921, EC 2.3.1.8). Catalysed by phosphate acetyltransferase: eutD.
Propanoyl-CoA <=> 2-Methylacetoacetyl-CoA. Propanoyl-CoA + Acetyl-CoA <=> CoA + 2-Methylacetoacetyl-CoA (R00927, EC 2.3.1.16). Catalysed by acetyl-CoA acyltransferase: BTG_23575.
Propanoyl-CoA <=> Enzyme N6-(S-propyldihydrolipoyl)lysine. Propanoyl-CoA + Enzyme N6-(dihydrolipoyl)lysine <=> CoA + Enzyme N6-(S-propyldihydrolipoyl)lysine (R10998, EC 2.3.1.168). Catalysed by 2-oxoisovalerate dehydrogenase E2 component (dihydrolipoyl transacylase): BTG_28600.
Fumarate <=> L-Aspartate. L-Aspartate <=> Fumarate + Ammonia (R00490, EC 4.3.1.1). Catalysed by aspartate ammonia-lyase: BTG_03750, BTG_11735, aspA (BTG_18110).
L-Glutamate <=> L-Glutamine. L-Glutamine + H2O <=> L-Glutamate + Ammonia (R00256, EC 3.5.1.2, 6.3.5.5). Catalysed by glutaminase: BTG_03640, BTG_18670; carbamoyl-phosphate synthase large subunit: carB; carbamoyl-phosphate synthase small subunit: BTG_30335; phosphoribosylformylglycinamidine synthase subunit PurQ / glutaminase: BTG_19470.
2-Oxoglutaramate <=> 2-Oxoglutarate. 2-Oxoglutaramate + H2O <=> 2-Oxoglutarate + Ammonia (R00269, EC 3.5.1.3). Catalysed by omega-amidase: BTG_29250.
L-Glutamate <=> D-Glutamate (R00260, EC 5.1.1.3). Catalysed by glutamate racemase: BTG_26400.
2-Oxoglutarate <=> L-Glutamate. 2 L-Glutamate + NADP+ <=> L-Glutamine + 2-Oxoglutarate + NADPH + H+ (R00114, EC 1.4.1.13). Catalysed by glutamate synthase (NADPH) large chain: BTG_18520.
L-Glutamate <=> (S)-1-Pyrroline-5-carboxylate. (S)-1-Pyrroline-5-carboxylate + NAD+ + 2 H2O <=> L-Glutamate + NADH + H+ (R00707, EC 1.2.1.88). Catalysed by 1-pyrroline-5-carboxylate dehydrogenase: BTG_19395.
2-Oxoglutarate <=> L-Glutamate. L-Glutamate + NAD+ + H2O <=> 2-Oxoglutarate + Ammonia + NADH + H+ (R00243, EC 1.4.1.2). Catalysed by glutamate dehydrogenase: BTG_13290.
Glyoxylate <=> Glycolate. Glycolate + NADP+ <=> Glyoxylate + NADPH + H+ (R00465, EC 1.1.1.79). Catalysed by glyoxylate/hydroxypyruvate/2-ketogluconate reductase: BTG_24370.
(4R)-4-Hydroxy-2-oxoglutarate <=> L-erythro-4-Hydroxyglutamate. L-erythro-4-Hydroxyglutamate + 2-Oxoglutarate <=> (4R)-4-Hydroxy-2-oxoglutarate + L-Glutamate (R05052, EC 2.6.1.1). Catalysed by aspartate aminotransferase: BTG_13015.
